Path2Models BMID000000142315: Xylene degradation
Organism: Geobacter sulfurreducens (strain DL-1 / KN400)
1 reaction and 1 gene.
The model assigns no subsystems; reactions are grouped by the KEGG pathway of their KEGG reaction, so a group may be only a fragment of its pathway. Arrows are two-way because the pipeline did not curate directions.

1. 2-Hydroxy-5-methyl-cis,cis-muconate 2-Oxo-5-methyl-cis-muconate isomerase, EC 5.3.2.-
   2-Hydroxy-5-methyl-cis,cis-muconate <-> 5-methyl-2-oxo-3-hexene-1,6-dioate  (intracellular)
   Genes: KN400_1574